OptFlux repository model iPC815: and Phenylalanine Metabolism
Organism: an organism that the file does not name
17 reactions and 16 genes.

reaction | equation | compartment | EC | gene rule | PMID
3-deoxy-D-arabino-heptulosonate 7-phosphate synthetase | Phosphoenolpyruvate + D-Erythrose 4-phosphate + H2O → 2-Dehydro-3-deoxy-D-arabino-heptonate 7-phosphate + Phosphate | cytosol | 2.5.1.54 | YPO3286 | -
3-dehydroquinate synthase | 2-Dehydro-3-deoxy-D-arabino-heptonate 7-phosphate → 3-Dehydroquinate + Phosphate | cytosol | 4.2.3.4 | YPO0152 | -
phenylalanine transaminase | 2-Oxoglutarate + L-Phenylalanine ⇌ L-Glutamate + Phenylpyruvate | cytosol | 2.6.1.1, 2.6.1.5, 2.6.1.57 | (YPO1410 or YPO0322) or YPO3899 | -
tyrosine transaminase | 2-Oxoglutarate + L-Tyrosine ⇌ L-Glutamate + 3-(4-Hydroxyphenyl)pyruvate | cytosol | 2.6.1.1, 2.6.1.5, 2.6.1.57 | YPO0322 or YPO1410 | -
shikimate dehydrogenase | H+ + 3-Dehydroshikimate + NADPH ⇌ NADP+ + Shikimate | cytosol | 1.1.1.25, 1.1.1.282 | YPO0246 or YPO1610 | -
shikimate kinase | ATP + Shikimate → ADP + Shikimate 5-phosphate + H+ | cytosol | 2.7.1.71 | YPO3215 | -
3-phosphoshikimate 1-carboxyvinyltransferase | Shikimate 5-phosphate + Phosphoenolpyruvate ⇌ Phosphate + 5-O-(1-Carboxyvinyl)-3-phosphoshikimate | cytosol | 2.5.1.19 | YPO1390 | -
chorismate synthase | 5-O-(1-Carboxyvinyl)-3-phosphoshikimate → Phosphate + chorismate | cytosol | 4.2.3.5 | YPO2751 | -
chorismate mutase | chorismate → Prephenate | cytosol | 5.4.99.5 | YPO3285 | -
prephenate dehydrogenase | NAD+ + Prephenate → CO2 + NADH + 3-(4-Hydroxyphenyl)pyruvate | cytosol | 1.3.1.12 | YPO3285 | -
anthranilate synthase | L-Glutamine + chorismate → H+ + Anthranilate + L-Glutamate + pyruvate | cytosol | 4.1.3.27 | YPO2206 and YPO2208 | -
anthranilate phosphoribosyltransferase | Anthranilate + 5-Phospho-alpha-D-ribose 1-diphosphate → Diphosphate + N-(5-Phospho-D-ribosyl)anthranilate | cytosol | 2.4.2.18 | YPO2206 | -
phosphoribosylanthranilate isomerase (irreversible) | N-(5-Phospho-D-ribosyl)anthranilate → 1-(2-Carboxyphenylamino)-1-deoxy-D-ribulose 5-phosphate | cytosol | 5.3.1.24 | YPO2205 | -
indole-3-glycerol-phosphate synthase | H+ + 1-(2-Carboxyphenylamino)-1-deoxy-D-ribulose 5-phosphate → CO2 + C-(3-Indolyl)-glycerol 3-phosphate + H2O | cytosol | 4.1.1.48 | YPO2205 | -
tryptophan synthase (indoleglycerol phosphate) | C-(3-Indolyl)-glycerol 3-phosphate → Indole + glyceraldehyde 3-phosphate | cytosol | 4.1.2.8, 4.2.1.20 | YPO2203 and YPO2204 | -
tryptophan synthase (indole) | Indole + L-Serine → L-Tryptophan + H2O | cytosol | 4.2.1.122, 4.2.1.20 | YPO2203 and YPO2204 | -
tryptophan synthase (indoleglycerol phosphate) | C-(3-Indolyl)-glycerol 3-phosphate + L-Serine → glyceraldehyde 3-phosphate + L-Tryptophan + H2O | cytosol | 4.2.1.20 | YPO2203 and YPO2204 | -